A KEGG organism pathway
Organism: Bordetella genomosp. 13 (Prokaryotes > Bacteria > Betaproteobacteria > Bordetella)
Projected from a reference pathway through KEGG orthologs, so not all of it need apply to this organism.

## Reaction sequence 1
1) D-Glucose 1-phosphate => dTDP-glucose. dTTP + D-Glucose 1-phosphate <=> Diphosphate + dTDP-glucose (R02328, EC 2.7.7.24). Catalysed by glucose-1-phosphate thymidylyltransferase: CAL15_08055.
2) dTDP-glucose => dTDP-4-oxo-6-deoxy-D-glucose. dTDP-glucose <=> dTDP-4-oxo-6-deoxy-D-glucose + H2O (R06513, EC 4.2.1.46). Catalysed by dTDP-glucose 4,6-dehydratase: CAL15_22860.
3) dTDP-4-oxo-6-deoxy-D-glucose <=> dTDP-4-dehydro-beta-L-rhamnose (R06514, EC 5.1.3.13). Catalysed by dTDP-4-dehydrorhamnose 3,5-epimerase: CAL15_22875.
4) dTDP-4-dehydro-beta-L-rhamnose => dTDP-L-rhamnose. dTDP-L-rhamnose + NADP+ <=> dTDP-4-dehydro-beta-L-rhamnose + NADPH + H+ (R02777, EC 1.1.1.133). Catalysed by dTDP-4-dehydrorhamnose reductase: CAL15_22865.

## Further reactions
- D-Glucose 1-phosphate <=> D-Glucose 6-phosphate (R08639, EC 5.4.2.2). Catalysed by phosphomannomutase / phosphoglucomutase: CAL15_04320, CAL15_12375.
- 1D-myo-Inositol 3-phosphate => myo-Inositol. 1D-myo-Inositol 3-phosphate + H2O <=> myo-Inositol + Orthophosphate (R01187, EC 3.1.3.25). Catalysed by myo-inositol-1(or 4)-monophosphatase: CAL15_19860, CAL15_11820.

## Compounds on the reference map, across all species
D-Glucose; D-Glucose 6-phosphate; D-Glucose 1-phosphate; myo-Inositol; Streptomycin; dTDP-4-dehydro-beta-L-rhamnose; 2,4,6/3,5-Pentahydroxycyclohexanone; dTDP-glucose; Streptidine 6-phosphate; Streptomycin 6-phosphate; 1-Amino-1-deoxy-scyllo-inositol; Dihydrostreptomycin 6-phosphate; 1-Amino-1-deoxy-scyllo-inositol 4-phosphate; 1-Guanidino-1-deoxy-scyllo-inositol 4-phosphate; 1D-1-Guanidino-3-amino-1,3-dideoxy-scyllo-inositol; dTDP-L-rhamnose; dTDP-L-dihydrostreptose; 1D-myo-Inositol 3-phosphate; 1-Guanidino-1-deoxy-scyllo-inositol; 1D-1-Guanidino-1-deoxy-3-dehydro-scyllo-inositol; O-(1->4)-alpha-L-Dihydrostreptosyl-streptidine 6-phosphate; NDP-N-methyl-L-glucosamine; N1-Amidinostreptamine 6-phosphate; dTDP-4-oxo-6-deoxy-D-glucose

Name of this pathway: Streptomycin biosynthesis - Bordetella genomosp. 13
KEGG pathway bgm00521
Class: Metabolism > Biosynthesis of other secondary metabolites

Streptomycin is an aminocyclitol-aminoglycoside antibiotic produced by Streptomyces griseus. Streptomycin consists of aminocyclitol (streptidine), 6-deoxyhexose (streptose), and N-methyl-L-glucosamine moieties, which are formed by independent biosynthetic pathways. All of the moieties are derived from D-glucose. The streptidine moiety is synthesized via myo-inositol, which is then oxidized at C-1 and transaminated to give scyllo-inosamine. After phosphorylation, the compound is transamidinated by arginine. The same procedure is repeated at the C-3 position. The streptose moiety is made from D-glucose via a dTDP-glucose pathway. The exact biosynthetic route for the N-methyl-L-glucosamine moiety is unknown, though the biosynthetic gene cluster have been proposed.

## Modules complete in this genome
- dTDP-L-Rha biosynthesis, Glc-1P => dTDP-L-Rha (M00793)

## Related pathways
- Polyketide sugar unit biosynthesis
